One subsystem of SRR9275334.asm1 (Gibbons-Lab/2021_microbiome_course_data), a genome-scale metabolic model of an organism or community that the file does not name: 205 reactions and 94 genes (part 2 of 2).
The model file names no subsystems; reactions are grouped by the subsystem or pathway that their identifiers have in BiGG, VMH, KEGG or MetaCyc, so a group may be only a fragment of its pathway.

reaction | equation | compartment | EC | gene rule | PMID
Phosphatidate transport via ABC system (n-C12:0, periplasm) | ATP [cytosol] + H2O [cytosol] + 1,2-didodecanoyl-sn-glycerol 3-phosphate [cytosol] → ADP [cytosol] + H+ [cytosol] + 1,2-didodecanoyl-sn-glycerol 3-phosphate [periplasm] + Phosphate [cytosol] | several | - | k141_40_42 | -
Phosphatidate transport via ABC system (n-C14:0, periplasm) | ATP [cytosol] + H2O [cytosol] + 1,2-ditetradecanoyl-sn-glycerol 3-phosphate [cytosol] → ADP [cytosol] + H+ [cytosol] + 1,2-ditetradecanoyl-sn-glycerol 3-phosphate [periplasm] + Phosphate [cytosol] | several | - | k141_40_42 | -
Phosphatidate transport via ABC system (n-C14:1, periplasm) | ATP [cytosol] + H2O [cytosol] + 1,2-ditetradec-7-enoyl-sn-glycerol 3-phosphate [cytosol] → ADP [cytosol] + H+ [cytosol] + 1,2-ditetradec-7-enoyl-sn-glycerol 3-phosphate [periplasm] + Phosphate [cytosol] | several | - | k141_40_42 | -
Phosphatidate transport via ABC system (n-C16:0, periplasm) | ATP [cytosol] + H2O [cytosol] + 1,2-dihexadecanoyl-sn-glycerol 3-phosphate [cytosol] → ADP [cytosol] + H+ [cytosol] + 1,2-dihexadecanoyl-sn-glycerol 3-phosphate [periplasm] + Phosphate [cytosol] | several | - | k141_40_42 | -
Phosphatidate transport via ABC system (n-C16:1, periplasm) | ATP [cytosol] + H2O [cytosol] + 1,2-dihexadec-9-enoyl-sn-glycerol 3-phosphate [cytosol] → ADP [cytosol] + H+ [cytosol] + 1,2-dihexadec-9-enoyl-sn-glycerol 3-phosphate [periplasm] + Phosphate [cytosol] | several | - | k141_40_42 | -
Phosphatidate transport via ABC system (n-C18:0, periplasm) | ATP [cytosol] + H2O [cytosol] + 1,2-dioctadecanoyl-sn-glycerol 3-phosphate [cytosol] → ADP [cytosol] + H+ [cytosol] + 1,2-dioctadecanoyl-sn-glycerol 3-phosphate [periplasm] + Phosphate [cytosol] | several | - | k141_40_42 | -
Phosphatidate transport via ABC system (n-C18:1, periplasm) | ATP [cytosol] + H2O [cytosol] + 1,2-dioctadec-11-enoyl-sn-glycerol 3-phosphate [cytosol] → ADP [cytosol] + H+ [cytosol] + 1,2-dioctadec-11-enoyl-sn-glycerol 3-phosphate [periplasm] + Phosphate [cytosol] | several | - | k141_40_42 | -
Phosphatidylethanolamine transport via ABC system (n-C12:0, periplasm) | ATP [cytosol] + H2O [cytosol] + Phosphatidylethanolamine (didodecanoyl, n-C12:0) [cytosol] → ADP [cytosol] + H+ [cytosol] + Phosphatidylethanolamine (didodecanoyl, n-C12:0) [periplasm] + Phosphate [cytosol] | several | - | k141_40_42 | -
Phosphatidylethanolamine transport via ABC system (n-C14:0, periplasm) | ATP [cytosol] + H2O [cytosol] + Phosphatidylethanolamine (ditetradecanoyl, n-C14:0) [cytosol] → ADP [cytosol] + H+ [cytosol] + Phosphatidylethanolamine (ditetradecanoyl, n-C14:0) [periplasm] + Phosphate [cytosol] | several | - | k141_40_42 | -
Phosphatidylethanolamine transport via ABC system (n-C14:1, periplasm) | ATP [cytosol] + H2O [cytosol] + Phosphatidylethanolamine (ditetradec-7-enoyl, n-C14:1) [cytosol] → ADP [cytosol] + H+ [cytosol] + Phosphatidylethanolamine (ditetradec-7-enoyl, n-C14:1) [periplasm] + Phosphate [cytosol] | several | - | k141_40_42 | -
Phosphatidylethanolamine transport via ABC system (n-C16:0, periplasm) | ATP [cytosol] + H2O [cytosol] + Phosphatidylethanolamine (dihexadecanoyl, n-C16:0) [cytosol] → ADP [cytosol] + H+ [cytosol] + Phosphatidylethanolamine (dihexadecanoyl, n-C16:0) [periplasm] + Phosphate [cytosol] | several | - | k141_40_42 | -
Phosphatidylethanolamine transport via ABC system (n-C16:1, periplasm) | ATP [cytosol] + H2O [cytosol] + Phosphatidylethanolamine (dihexadec-9enoyl, n-C16:1) [cytosol] → ADP [cytosol] + H+ [cytosol] + Phosphatidylethanolamine (dihexadec-9enoyl, n-C16:1) [periplasm] + Phosphate [cytosol] | several | - | k141_40_42 | -
Phosphatidylethanolamine transport via ABC system (n-C18:0, periplasm) | ATP [cytosol] + H2O [cytosol] + Phosphatidylethanolamine (dioctadecanoyl, n-C18:0) [cytosol] → ADP [cytosol] + H+ [cytosol] + Phosphatidylethanolamine (dioctadecanoyl, n-C18:0) [periplasm] + Phosphate [cytosol] | several | - | k141_40_42 | -
Phosphatidylethanolamine transport via ABC system (n-C18:1, periplasm) | ATP [cytosol] + H2O [cytosol] + Phosphatidylethanolamine (dioctadec-11-enoyl, n-C18:1) [cytosol] → ADP [cytosol] + H+ [cytosol] + Phosphatidylethanolamine (dioctadec-11-enoyl, n-C18:1) [periplasm] + Phosphate [cytosol] | several | - | k141_40_42 | -
Phosphatidylglycerol transport via ABC system (n-C12:0, periplasm) | ATP [cytosol] + H2O [cytosol] + Phosphatidylglycerol (didodecanoyl, n-C12:0) [cytosol] → ADP [cytosol] + H+ [cytosol] + Phosphatidylglycerol (didodecanoyl, n-C12:0) [periplasm] + Phosphate [cytosol] | several | - | k141_40_42 | -
Phosphatidylglycerol transport via ABC system (n-C14:0, periplasm) | ATP [cytosol] + H2O [cytosol] + Phosphatidylglycerol (ditetradecanoyl, n-C14:0) [cytosol] → ADP [cytosol] + H+ [cytosol] + Phosphatidylglycerol (ditetradecanoyl, n-C14:0) [periplasm] + Phosphate [cytosol] | several | - | k141_40_42 | -
Phosphatidylglycerol transport via ABC system (n-C14:1, periplasm) | ATP [cytosol] + H2O [cytosol] + Phosphatidylglycerol (ditetradec-7-enoyl, n-C14:1) [cytosol] → ADP [cytosol] + H+ [cytosol] + Phosphatidylglycerol (ditetradec-7-enoyl, n-C14:1) [periplasm] + Phosphate [cytosol] | several | - | k141_40_42 | -
Phosphatidylglycerol transport via ABC system (n-C16:0, periplasm) | ATP [cytosol] + H2O [cytosol] + Phosphatidylglycerol (dihexadecanoyl, n-C16:0) [cytosol] → ADP [cytosol] + H+ [cytosol] + Phosphatidylglycerol (dihexadecanoyl, n-C16:0) [periplasm] + Phosphate [cytosol] | several | - | k141_40_42 | -
Phosphatidylglycerol transport via ABC system (n-C16:1, periplasm) | ATP [cytosol] + H2O [cytosol] + Phosphatidylglycerol (dihexadec-9-enoyl, n-C16:1) [cytosol] → ADP [cytosol] + H+ [cytosol] + Phosphatidylglycerol (dihexadec-9-enoyl, n-C16:1) [periplasm] + Phosphate [cytosol] | several | - | k141_40_42 | -
Phosphatidylglycerol transport via ABC system (n-C18:0, periplasm) | ATP [cytosol] + H2O [cytosol] + Phosphatidylglycerol (dioctadecanoyl, n-C18:0) [cytosol] → ADP [cytosol] + H+ [cytosol] + Phosphatidylglycerol (dioctadecanoyl, n-C18:0) [periplasm] + Phosphate [cytosol] | several | - | k141_40_42 | -
Phosphatidylglycerol transport via ABC system (n-C18:1, periplasm) | ATP [cytosol] + H2O [cytosol] + Phosphatidylglycerol (dioctadec-11-enoyl, n-C18:1) [cytosol] → ADP [cytosol] + H+ [cytosol] + Phosphatidylglycerol (dioctadec-11-enoyl, n-C18:1) [periplasm] + Phosphate [cytosol] | several | - | k141_40_42 | -
Phosphatidylglycerophosphate transport via ABC system (n-C12:0, periplasm) | ATP [cytosol] + H2O [cytosol] + Phosphatidylglycerophosphate (didodecanoyl, n-C12:0) [cytosol] → ADP [cytosol] + H+ [cytosol] + Phosphatidylglycerophosphate (didodecanoyl, n-C12:0) [periplasm] + Phosphate [cytosol] | several | - | k141_40_42 | -
Phosphatidylglycerophosphate transport via ABC system (n-C14:0, periplasm) | ATP [cytosol] + H2O [cytosol] + Phosphatidylglycerophosphate (ditetradecanoyl, n-C14:0) [cytosol] → ADP [cytosol] + H+ [cytosol] + Phosphatidylglycerophosphate (ditetradecanoyl, n-C14:0) [periplasm] + Phosphate [cytosol] | several | - | k141_40_42 | -
Phosphatidylglycerophosphate transport via ABC system (n-C14:1, periplasm) | ATP [cytosol] + H2O [cytosol] + Phosphatidylglycerophosphate (ditetradec-7-enoyl, n-C14:1) [cytosol] → ADP [cytosol] + H+ [cytosol] + Phosphatidylglycerophosphate (ditetradec-7-enoyl, n-C14:1) [periplasm] + Phosphate [cytosol] | several | - | k141_40_42 | -
Phosphatidylglycerophosphate transport via ABC system (n-C16:0, periplasm) | ATP [cytosol] + H2O [cytosol] + Phosphatidylglycerophosphate (dihexadecanoyl, n-C16:0) [cytosol] → ADP [cytosol] + H+ [cytosol] + Phosphatidylglycerophosphate (dihexadecanoyl, n-C16:0) [periplasm] + Phosphate [cytosol] | several | - | k141_40_42 | -
Phosphatidylglycerophosphate transport via ABC system (n-C16:1, periplasm) | ATP [cytosol] + H2O [cytosol] + Phosphatidylglycerophosphate (dihexadec-9-enoyl, n-C16:1) [cytosol] → ADP [cytosol] + H+ [cytosol] + Phosphatidylglycerophosphate (dihexadec-9-enoyl, n-C16:1) [periplasm] + Phosphate [cytosol] | several | - | k141_40_42 | -
Phosphatidylglycerophosphate transport via ABC system (n-C18:0, periplasm) | ATP [cytosol] + H2O [cytosol] + Phosphatidylglycerophosphate (dioctadecanoyl, n-C18:0) [cytosol] → ADP [cytosol] + H+ [cytosol] + Phosphatidylglycerophosphate (dioctadecanoyl, n-C18:0) [periplasm] + Phosphate [cytosol] | several | - | k141_40_42 | -
Phosphatidylglycerophosphate transport via ABC system (n-C18:1, periplasm) | ATP [cytosol] + H2O [cytosol] + Phosphatidylglycerophosphate (dioctadec-11-enoyl, n-C18:1) [cytosol] → ADP [cytosol] + H+ [cytosol] + Phosphatidylglycerophosphate (dioctadec-11-enoyl, n-C18:1) [periplasm] + Phosphate [cytosol] | several | - | k141_40_42 | -
L-phenylalanine reversible transport via proton symport (periplasm) | H+ [periplasm] + L-Phenylalanine [periplasm] → H+ [cytosol] + L-Phenylalanine [cytosol] | several | - | k141_40_18 | -
Na+/Propionate symporter (periplasm) | Sodium [periplasm] + Propionate (n-C3:0) [periplasm] → Sodium [cytosol] + Propionate (n-C3:0) [cytosol] | several | - | k141_44_156 | -
L-proline transport via ABC system (periplasm) | ATP [cytosol] + H2O [cytosol] + L-Proline [periplasm] → ADP [cytosol] + H+ [cytosol] + Phosphate [cytosol] + L-Proline [cytosol] | several | - | k141_29_177 or k141_40_10 or (k141_41_101 and k141_41_103 and k141_54_37) or (k141_44_100 and k141_44_101 and k141_44_102 and k141_44_97 and k141_44_99) | -
L-proline reversible transport via proton symport (periplasm) | H+ [periplasm] + L-Proline [periplasm] → H+ [cytosol] + L-Proline [cytosol] | several | - | k141_40_18 or k141_41_94 | -
Na+/Proline-L symporter (periplasm) | Sodium [periplasm] + L-Proline [periplasm] → Sodium [cytosol] + L-Proline [cytosol] | several | - | k141_44_156 | -
Putrescine transport via ABC system (periplasm) | ATP [cytosol] + H2O [cytosol] + Putrescine [periplasm] → ADP [cytosol] + H+ [cytosol] + Phosphate [cytosol] + Putrescine [cytosol] | several | 3.6.3.31 | k141_26_11 or k141_28_72 or k141_29_39 or k141_44_230 or k141_56_39 or (k141_26_11 and k141_40_52) or (k141_28_112 and k141_29_39) | -
Putrescine transport in via proton symport | H+ [periplasm] + Putrescine [periplasm] → H+ [cytosol] + Putrescine [cytosol] | several | - | k141_29_193 | -
Quinate transport (periplasm) | Quinate [periplasm] ⇌ Quinate [cytosol] | several | - | - | -
Quinateproton symport transport | H+ [periplasm] + Quinate [periplasm] → H+ [cytosol] + Quinate [cytosol] | several | - | k141_44_93 | -
R 3 Hydroxy acid transport diffusion C142   periplasm | 3 hydroxy 5Z 8Z tetradecedienic acid [periplasm] ⇌ 3 hydroxy 5Z 8Z tetradecedienic acid [cytosol] | several | - | - | -
D-ribose transport via ABC system (periplasm) | ATP [cytosol] + H2O [cytosol] + D-Ribose [periplasm] → ADP [cytosol] + H+ [cytosol] + Phosphate [cytosol] + D-Ribose [cytosol] | several | 3.6.3.17 | k141_23_39 or (k141_23_39 and k141_41_116) or (k141_19_10 and k141_27_96 and k141_41_115) or (k141_23_39 and k141_41_113 and k141_41_115) or (k141_41_113 and k141_41_114 and k141_41_115) or (k141_41_113 and k141_41_115 and k141_41_116) or (k141_41_113 and k141_41_114 and k141_41_115 and k141_41_116) | -
Salmochelin S4 transport via ABC system periplasm | ATP [cytosol] + H2O [cytosol] + Salmochelin-S4 [cytosol] → ADP [cytosol] + H+ [cytosol] + Phosphate [cytosol] + Salmochelin-S4 [periplasm] | several | - | k141_40_41 | -
Shikimate transport in via proton symport (periplasm) | H+ [periplasm] + Shikimate [periplasm] → H+ [cytosol] + Shikimate [cytosol] | several | - | k141_44_93 | -
Sulfite transport via ABC system (periplasm) | ATP [cytosol] + H2O [cytosol] + Sulfite [periplasm] → ADP [cytosol] + H+ [cytosol] + Phosphate [cytosol] + Sulfite [cytosol] | several | - | k141_29_177 or (k141_27_100 and k141_28_112) | -
Sucrose transport via PEP:Pyr  (periplasm) | Phosphoenolpyruvate [cytosol] + Sucrose [periplasm] → Pyruvate [cytosol] + Sucrose 6-phosphate [cytosol] | several | - | k141_21_10 or k141_8_4 | -
Thymine transport out via proton antiport  periplasm | H+ [periplasm] + Thymine [periplasm] → H+ [cytosol] + Thymine [cytosol] | several | - | k141_19_48 | -
Trinitrotoluene transport via diffusion  periplasm to cytosol  irreversible | 2 4 6 Trinitrotoluene [periplasm] → 2 4 6 Trinitrotoluene [cytosol] | several | - | - | -
Trehalose transport via PEP:Pyr PTS (periplasm) | Phosphoenolpyruvate [cytosol] + Trehalose [periplasm] → Pyruvate [cytosol] + Alpha,alpha'-Trehalose 6-phosphate [cytosol] | several | 2.7.1.69 | k141_21_10 | -
L-tryptophan reversible transport via proton symport (periplasm) | H+ [periplasm] + L-Tryptophan [periplasm] → H+ [cytosol] + L-Tryptophan [cytosol] | several | - | k141_40_18 | -
L-tyrosine reversible transport via proton symport (periplasm) | H+ [periplasm] + L-Tyrosine [periplasm] → H+ [cytosol] + L-Tyrosine [cytosol] | several | - | k141_40_18 | -
UHBZ1t LPAREN pp RPAREN | 4-Hydroxybenzoate [periplasm] + H+ [periplasm] → 4-Hydroxybenzoate [cytosol] + H+ [cytosol] | several | - | k141_28_63 | -
Uric acid transporter | H+ [periplasm] + Urate [periplasm] → H+ [cytosol] + Urate [cytosol] | several | - | k141_39_42 | -
Uracil transport in via proton symport (periplasm) | H+ [periplasm] + Uracil [periplasm] → H+ [cytosol] + Uracil [cytosol] | several | - | k141_39_21 or k141_39_42 | -
Urea transport via facilitate diffusion (periplasm) | Urea [periplasm] ⇌ Urea [cytosol] | several | - | k141_21_11 | -
Xanthine transport in via proton symport (periplasm) | H+ [periplasm] + Xanthine [periplasm] → H+ [cytosol] + Xanthine [cytosol] | several | - | k141_39_21 or k141_39_42 | -
D-xylose transport via ABC system (periplasm) | ATP [cytosol] + H2O [cytosol] + D-Xylose [periplasm] → ADP [cytosol] + H+ [cytosol] + Phosphate [cytosol] + D-Xylose [cytosol] | several | - | (k141_23_38 and k141_23_39) or (k141_23_38 and k141_23_39 and k141_23_40) | -
D-xylose transport in via proton symport (periplasm) | H+ [periplasm] + D-Xylose [periplasm] → H+ [cytosol] + D-Xylose [cytosol] | several | - | k141_8_3 | -
Autoinducer-2 ABC transporter | ATP [cytosol] + H2O [cytosol] + (2R,4S)-2-methyl-2,3,3,4-tetrahydroxytetrahydrofuran [periplasm] → ADP [cytosol] + H+ [cytosol] + (2R,4S)-2-methyl-2,3,3,4-tetrahydroxytetrahydrofuran [cytosol] + Phosphate [cytosol] | several | - | k141_41_116 and k141_44_99 | -
Quorum signal AI-2 exporter | (2R,4S)-2-methyl-2,3,3,4-tetrahydroxytetrahydrofuran [cytosol] → (2R,4S)-2-methyl-2,3,3,4-tetrahydroxytetrahydrofuran [periplasm] | several | - | - | -
L-arabinose transport via ABC system (periplasm) | L-Arabinose [periplasm] + ATP [cytosol] + H2O [cytosol] → ADP [cytosol] + L-Arabinose [cytosol] + H+ [cytosol] + Phosphate [cytosol] | several | 3.6.3.17 | k141_23_39 or k141_23_42 or k141_41_114 | -
L-arabinose transport via proton antiport (periplasm) | L-Arabinose [cytosol] + H+ [periplasm] → L-Arabinose [periplasm] + H+ [cytosol] | several | - | - | -
L-arabinose transport via proton symport (periplasm) | L-Arabinose [periplasm] + H+ [periplasm] → L-Arabinose [cytosol] + H+ [cytosol] | several | - | k141_8_3 | -
Arsenate reversible transport via symport (periplasm) | Arsenate [periplasm] + H+ [periplasm] → Arsenate [cytosol] + H+ [cytosol] | several | - | k141_39_27 | -
Arsenate transporter via sodium antiport (periplasm) | Arsenate [cytosol] + Sodium [periplasm] → Arsenate [periplasm] + Sodium [cytosol] | several | - | k141_56_28 | -
D-carnitine transport via ABC system (periplasm) | ATP [cytosol] + D-Carnitine [periplasm] + H2O [cytosol] → ADP [cytosol] + D-Carnitine [cytosol] + H+ [cytosol] + Phosphate [cytosol] | several | - | k141_40_10 | -
L-carnitine/D-carnitine antiporter (periplasm) | D-Carnitine [cytosol] + L-Carnitine [periplasm] → D-Carnitine [periplasm] + L-Carnitine [cytosol] | several | - | - | -
D-carnitine outward transport (H+ antiport) | D-Carnitine [periplasm] + H+ [periplasm] → D-Carnitine [cytosol] + H+ [cytosol] | several | - | k141_41_94 | -
Chromate transport via ABC system (periplasm) | ATP [cytosol] + Chromate [periplasm] + H2O [cytosol] → ADP [cytosol] + Chromate [cytosol] + H+ [cytosol] + Phosphate [cytosol] | several | - | k141_29_177 or (k141_27_100 and k141_28_112) | -
Chromate transport out via proton antiport (cytoplasm to periplasm) | Chromate [cytosol] + H+ [periplasm] → Chromate [periplasm] + H+ [cytosol] | several | - | - | -
L-cysteine export via ABC system (cytoplasm to periplasm) | ATP [cytosol] + L-Cysteine [cytosol] + H2O [cytosol] → ADP [cytosol] + L-Cysteine [periplasm] + H+ [cytosol] + Phosphate [cytosol] | several | 3.6.3.21 | k141_19_16 or (k141_19_16 and k141_39_47) or (k141_19_16 and k141_40_42) | -
L-cysteine uptake via ABC system (periplasm) | ATP [cytosol] + L-Cysteine [periplasm] + H2O [cytosol] → ADP [cytosol] + L-Cysteine [cytosol] + H+ [cytosol] + Phosphate [cytosol] | several | 3.6.3.21 | (k141_26_5 and k141_54_38 and k141_54_39) or (k141_54_36 and k141_54_38 and k141_54_39) | -
D-arabinose transport via ABC system (periplasm) | D Arabinose [periplasm] + ATP [cytosol] + H2O [cytosol] → ADP [cytosol] + D Arabinose [cytosol] + H+ [cytosol] + Phosphate [cytosol] | several | - | k141_23_39 or k141_23_42 | -
D-arabinose transport via proton antiport (periplasm) | D Arabinose [cytosol] + H+ [periplasm] → D Arabinose [periplasm] + H+ [cytosol] | several | - | - | -
D-arabinose transport via proton symport (periplasm) | D Arabinose [periplasm] + H+ [periplasm] → D Arabinose [cytosol] + H+ [cytosol] | several | - | k141_8_3 | -
Glycine betaine transport via ABC system (periplasm) | ATP [cytosol] + Glycine betaine [periplasm] + H2O [cytosol] → ADP [cytosol] + Glycine betaine [cytosol] + H+ [cytosol] + Phosphate [cytosol] | several | - | k141_27_100 | -
Glycine betaine transport via proton antiport (periplasm) | Glycine betaine [cytosol] + H+ [periplasm] → Glycine betaine [periplasm] + H+ [cytosol] | several | - | - | -
Glycine betaine transport via proton symport (periplasm) | Glycine betaine [periplasm] + H+ [periplasm] → Glycine betaine [cytosol] + H+ [cytosol] | several | - | k141_41_94 | -
Glycine transport in via proton symport (periplasm) | Glycine [periplasm] + H+ [periplasm] → Glycine [cytosol] + H+ [cytosol] | several | - | k141_40_22 | -
Glycine transport via facillitated diffusion | Glycine [cytosol] ⇌ Glycine [periplasm] | several | - | k141_21_11 | -
Glutathione export via ABC system (cytoplasm to periplasm) | ATP [cytosol] + Reduced glutathione [cytosol] + H2O [cytosol] → ADP [cytosol] + Reduced glutathione [periplasm] + H+ [cytosol] + Phosphate [cytosol] | several | - | k141_19_16 or k141_40_42 or (k141_19_16 and k141_39_47) or (k141_19_16 and k141_40_42) | -
Reduced glutathione via ABC system (periplasm) | ATP [cytosol] + Reduced glutathione [periplasm] + H2O [cytosol] → ADP [cytosol] + Reduced glutathione [cytosol] + H+ [cytosol] + Phosphate [cytosol] | several | - | (k141_28_54 and k141_28_55 and k141_28_93) or (k141_28_54 and k141_28_55 and k141_28_56 and k141_28_93) | -
L-homoserineserine efflux via proton symport | H+ [periplasm] + L-Homoserine [cytosol] → H+ [cytosol] + L-Homoserine [periplasm] | several | - | k141_47_61 | -
L homoserine via proton symport | H+ [periplasm] + L-Homoserine [periplasm] → H+ [cytosol] + L-Homoserine [cytosol] | several | - | - | -
L-isoleucine transport via ABC system (periplasm) | ATP [cytosol] + H2O [cytosol] + L-Isoleucine [periplasm] → ADP [cytosol] + H+ [cytosol] + L-Isoleucine [cytosol] + Phosphate [cytosol] | several | - | (k141_44_100 and k141_44_99) or (k141_41_101 and k141_41_103 and k141_54_37) or (k141_44_100 and k141_44_102 and k141_44_99) | -
L-isoleucine transport out via proton antiport (periplasm) | H+ [periplasm] + L-Isoleucine [cytosol] → H+ [cytosol] + L-Isoleucine [periplasm] | several | - | k141_47_65 | -
L-isoleucine reversible transport via proton symport (periplasm) | H+ [periplasm] + L-Isoleucine [periplasm] → H+ [cytosol] + L-Isoleucine [cytosol] | several | - | k141_27_76 | -
Lactose transport via proton aniport (periplasm) | H+ [periplasm] + Lactose [cytosol] → H+ [cytosol] + Lactose [periplasm] | several | - | - | -
Lactose transport via proton symport (periplasm) | H+ [periplasm] + Lactose [periplasm] → H+ [cytosol] + Lactose [cytosol] | several | - | k141_54_66 | -
L-leucine transport via ABC system (periplasm) | ATP [cytosol] + H2O [cytosol] + L-Leucine [periplasm] → ADP [cytosol] + H+ [cytosol] + L-Leucine [cytosol] + Phosphate [cytosol] | several | - | (k141_44_100 and k141_44_99) or (k141_41_101 and k141_41_103 and k141_54_37) or (k141_44_100 and k141_44_102 and k141_44_99) or (k141_44_100 and k141_44_101 and k141_44_102 and k141_44_97 and k141_44_99) | -
L-leucine transport out via proton antiport (periplasm) | H+ [periplasm] + L-Leucine [cytosol] → H+ [cytosol] + L-Leucine [periplasm] | several | - | k141_47_65 | -
L-leucine reversible transport via proton symport (periplasm) | H+ [periplasm] + L-Leucine [periplasm] → H+ [cytosol] + L-Leucine [cytosol] | several | - | k141_27_76 | -
L-methionine transport via ABC system (periplasm) | ATP [cytosol] + H2O [cytosol] + L-Methionine [periplasm] → ADP [cytosol] + H+ [cytosol] + L-Methionine [cytosol] + Phosphate [cytosol] | several | - | (k141_38_7 and k141_38_8) or (k141_38_8 and k141_38_9) or (k141_41_101 and k141_41_103 and k141_54_37) | -
L-methionine tranport out via proton antiport (periplasm) | H+ [periplasm] + L-Methionine [cytosol] → H+ [cytosol] + L-Methionine [periplasm] | several | - | k141_47_65 | -
Manganese transport in via permease (no H+) | Manganese [cytosol] → Manganese [periplasm] | several | - | k141_21_32 | -
Manganese (Mn+2) transport in via proton symport (periplasm) | H+ [periplasm] + Manganese [periplasm] → H+ [cytosol] + Manganese [cytosol] | several | - | k141_19_5 or k141_29_80 | -
Spermidine transport via ABC system (periplasm) | ATP [cytosol] + H2O [cytosol] + Spermidine [periplasm] → ADP [cytosol] + H+ [cytosol] + Phosphate [cytosol] + Spermidine [cytosol] | several | 3.6.3.31 | k141_28_72 or k141_29_39 or k141_44_230 or k141_56_39 or (k141_26_11 and k141_40_52) or (k141_28_112 and k141_29_39) | -
Spermidine transport out via proton antiport (periplasm) | H+ [periplasm] + Spermidine [cytosol] → H+ [cytosol] + Spermidine [periplasm] | several | - | - | -
L-threonine transport via ABC system (periplasm) | ATP [cytosol] + H2O [cytosol] + L-Threonine [periplasm] → ADP [cytosol] + H+ [cytosol] + Phosphate [cytosol] + L-Threonine [cytosol] | several | - | k141_44_100 and k141_44_99 | -
L-threonine efflux transport via proton antiport (periplasm) | H+ [periplasm] + L-Threonine [cytosol] → H+ [cytosol] + L-Threonine [periplasm] | several | - | k141_47_61 | -
L-valine transport via ABC system (periplasm) | ATP [cytosol] + H2O [cytosol] + L-Valine [periplasm] → ADP [cytosol] + H+ [cytosol] + Phosphate [cytosol] + L-Valine [cytosol] | several | - | (k141_44_100 and k141_44_99) or (k141_41_101 and k141_41_103 and k141_54_37) or (k141_44_100 and k141_44_102 and k141_44_99) | -
L-valine transport out via proton antiport (periplasm) | H+ [periplasm] + L-Valine [cytosol] → H+ [cytosol] + L-Valine [periplasm] | several | - | k141_47_65 | -
L-valine reversible transport via proton symport (periplasm) | H+ [periplasm] + L-Valine [periplasm] → H+ [cytosol] + L-Valine [cytosol] | several | - | k141_27_76 | -

Subsystem: Transport, Inner Membrane